Transport, Inner Membrane in Escherichia coli str. K-12 substr. MG1655 (part 1 of 2)
Subsystem of asn_ana (SBRG/MetPath), a genome-scale metabolic model of Escherichia coli str. K-12 substr. MG1655. It holds 332 reactions and 248 genes.

1. 1,2 diacylglycerol transport via flipping (periplasm to cytoplasm, n-C12:0)
   1,2-Diacyl-sn-glycerol (didodecanoyl, n-C12:0) [periplasm] => 1,2-Diacyl-sn-glycerol (didodecanoyl, n-C12:0) [cytosol]

2. 1,2 diacylglycerol transport via flipping (periplasm to cytoplasm, n-C14:0)
   1,2-Diacyl-sn-glycerol (ditetradecanoyl, n-C14:0) [periplasm] => 1,2-Diacyl-sn-glycerol (ditetradecanoyl, n-C14:0) [cytosol]

3. 1,2 diacylglycerol transport via flipping (periplasm to cytoplasm, n-C14:1)
   1,2-Diacyl-sn-glycerol (ditetradec-7-enoyl, n-C14:1) [periplasm] => 1,2-Diacyl-sn-glycerol (ditetradec-7-enoyl, n-C14:1) [cytosol]

4. 1,2 diacylglycerol transport via flipping (periplasm to cytoplasm, n-C16:0)
   1,2-Diacyl-sn-glycerol (dihexadecanoyl, n-C16:0) [periplasm] => 1,2-Diacyl-sn-glycerol (dihexadecanoyl, n-C16:0) [cytosol]

5. 1,2 diacylglycerol transport via flipping (periplasm to cytoplasm, n-C16:1)
   1,2-Diacyl-sn-glycerol (dihexadec-9-enoyl, n-C16:1) [periplasm] => 1,2-Diacyl-sn-glycerol (dihexadec-9-enoyl, n-C16:1) [cytosol]

6. 1,2 diacylglycerol transport via flipping (periplasm to cytoplasm, n-C18:0)
   1,2-Diacyl-sn-glycerol (dioctadecanoyl, n-C18:0) [periplasm] => 1,2-Diacyl-sn-glycerol (dioctadecanoyl, n-C18:0) [cytosol]

7. 1,2 diacylglycerol transport via flipping (periplasm to cytoplasm, n-C18:1)
   1,2-Diacyl-sn-glycerol (dioctadec-11-enoyl, n-C18:1) [periplasm] => 1,2-Diacyl-sn-glycerol (dioctadec-11-enoyl, n-C18:1) [cytosol]

8. (R)-Propane-1,2-diol facilitated transport (periplasm)
   (R)-Propane-1,2-diol [periplasm] <=> (R)-Propane-1,2-diol [cytosol]

9. (S)-Propane-1,2-diol facilitated transport (periplasm)
   (S)-Propane-1,2-diol [periplasm] <=> (S)-Propane-1,2-diol [cytosol]

10. 1,4-alpha-D-glucan transport via ABC system (periplasm)
   ATP [cytosol] + H2O [cytosol] + 1,4-alpha-D-glucan [periplasm] => 1,4-alpha-D-glucan [cytosol] + ADP [cytosol] + H+ [cytosol] + Phosphate [cytosol]
   Genes: malE [b4034] and malF [b4033] and malG [b4032] and malK [b4035]

11. 2,3-diaminopropionate transport in via proton symport
   2,3-diaminopropionate [periplasm] + H+ [periplasm] => 2,3-diaminopropionate [cytosol] + H+ [cytosol]

12. 2-Acyl-sn-glycero-3-phosphatidate (n-C12:0) transporter via facilitated diffusion (periplasm)
   2-dodecanoyl-sn-glycerol 3-phosphate [periplasm] => 2-dodecanoyl-sn-glycerol 3-phosphate [cytosol]
   Genes: lplT [b2835]

13. 2-Acyl-sn-glycero-3-phosphatidate (n-C14:0) transporter via facilitated diffusion (periplasm)
   2-tetradecanoyl-sn-glycerol 3-phosphate [periplasm] => 2-tetradecanoyl-sn-glycerol 3-phosphate [cytosol]
   Genes: lplT [b2835]

14. 2-Acyl-sn-glycero-3-phosphatidate (n-C14:1) transporter via facilitated diffusion (periplasm)
   2-tetradec-7-enoyl-sn-glycerol 3-phosphate [periplasm] => 2-tetradec-7-enoyl-sn-glycerol 3-phosphate [cytosol]
   Genes: lplT [b2835]

15. 2-Acyl-sn-glycero-3-phosphatidate (n-C16:0) transporter via facilitated diffusion (periplasm)
   2-hexadecanoyl-sn-glycerol 3-phosphate [periplasm] => 2-hexadecanoyl-sn-glycerol 3-phosphate [cytosol]
   Genes: lplT [b2835]

16. 2-Acyl-sn-glycero-3-phosphatidate (n-C16:1) transporter via facilitated diffusion (periplasm)
   2-hexadec-9-enoyl-sn-glycerol 3-phosphate [periplasm] => 2-hexadec-9-enoyl-sn-glycerol 3-phosphate [cytosol]
   Genes: lplT [b2835]

17. 2-Acyl-sn-glycero-3-phosphatidate (n-C18:0) transporter via facilitated diffusion (periplasm)
   2-octadecanoyl-sn-glycerol 3-phosphate [periplasm] => 2-octadecanoyl-sn-glycerol 3-phosphate [cytosol]
   Genes: lplT [b2835]

18. 2-Acyl-sn-glycero-3-phosphatidate (n-C18:1) transporter via facilitated diffusion (periplasm)
   2-octadec-11-enoyl-sn-glycerol 3-phosphate [periplasm] => 2-octadec-11-enoyl-sn-glycerol 3-phosphate [cytosol]
   Genes: lplT [b2835]

19. 2-Acyl-sn-glycero-3-phosphoethanolamine (n-C12:0) transporter via facilitated diffusion (periplasm)
   2-Acyl-sn-glycero-3-phosphoethanolamine (n-C12:0) [periplasm] => 2-Acyl-sn-glycero-3-phosphoethanolamine (n-C12:0) [cytosol]
   Genes: lplT [b2835]

20. 2-Acyl-sn-glycero-3-phosphoethanolamine (n-C14:0) transporter via facilitated diffusion (periplasm)
   2-Acyl-sn-glycero-3-phosphoethanolamine (n-C14:0) [periplasm] => 2-Acyl-sn-glycero-3-phosphoethanolamine (n-C14:0) [cytosol]
   Genes: lplT [b2835]

21. 2-Acyl-sn-glycero-3-phosphoethanolamine (n-C14:1) transporter via facilitated diffusion (periplasm)
   2-Acyl-sn-glycero-3-phosphoethanolamine (n-C14:1) [periplasm] => 2-Acyl-sn-glycero-3-phosphoethanolamine (n-C14:1) [cytosol]
   Genes: lplT [b2835]

22. 2-Acyl-sn-glycero-3-phosphoethanolamine (n-C16:0) transporter via facilitated diffusion (periplasm)
   2-Acyl-sn-glycero-3-phosphoethanolamine (n-C16:0) [periplasm] => 2-Acyl-sn-glycero-3-phosphoethanolamine (n-C16:0) [cytosol]
   Genes: lplT [b2835]

23. 2-Acyl-sn-glycero-3-phosphoethanolamine (n-C16:1) transporter via facilitated diffusion (periplasm)
   2-Acyl-sn-glycero-3-phosphoethanolamine (n-C16:1) [periplasm] => 2-Acyl-sn-glycero-3-phosphoethanolamine (n-C16:1) [cytosol]
   Genes: lplT [b2835]

24. 2-Acyl-sn-glycero-3-phosphoethanolamine (n-C18:0) transporter via facilitated diffusion (periplasm)
   2-Acyl-sn-glycero-3-phosphoethanolamine (n-C18:0) [periplasm] => 2-Acyl-sn-glycero-3-phosphoethanolamine (n-C18:0) [cytosol]
   Genes: lplT [b2835]

25. 2-Acyl-sn-glycero-3-phosphoethanolamine (n-C18:1) transporter via facilitated diffusion (periplasm)
   2-Acyl-sn-glycero-3-phosphoethanolamine (n-C18:1) [periplasm] => 2-Acyl-sn-glycero-3-phosphoethanolamine (n-C18:1) [cytosol]
   Genes: lplT [b2835]

26. 2-Acyl-sn-glycero-3-phosphoglycerol (n-C12:0) transporter via facilitated diffusion (periplasm)
   2-Acyl-sn-glycero-3-phosphoglycerol (n-C12:0) [periplasm] => 2-Acyl-sn-glycero-3-phosphoglycerol (n-C12:0) [cytosol]
   Genes: lplT [b2835]

27. 2-Acyl-sn-glycero-3-phosphoglycerol (n-C14:0) transporter via facilitated diffusion (periplasm)
   2-Acyl-sn-glycero-3-phosphoglycerol (n-C14:0) [periplasm] => 2-Acyl-sn-glycero-3-phosphoglycerol (n-C14:0) [cytosol]
   Genes: lplT [b2835]

28. 2-Acyl-sn-glycero-3-phosphoglycerol (n-C14:1) transporter via facilitated diffusion (periplasm)
   2-Acyl-sn-glycero-3-phosphoglycerol (n-C14:1) [periplasm] => 2-Acyl-sn-glycero-3-phosphoglycerol (n-C14:1) [cytosol]
   Genes: lplT [b2835]

29. 2-Acyl-sn-glycero-3-phosphoglycerol (n-C16:0) transporter via facilitated diffusion (periplasm)
   2-Acyl-sn-glycero-3-phosphoglycerol (n-C16:0) [periplasm] => 2-Acyl-sn-glycero-3-phosphoglycerol (n-C16:0) [cytosol]
   Genes: lplT [b2835]

30. 2-Acyl-sn-glycero-3-phosphoglycerol (n-C16:1) transporter via facilitated diffusion (periplasm)
   2-Acyl-sn-glycero-3-phosphoglycerol (n-C16:1) [periplasm] => 2-Acyl-sn-glycero-3-phosphoglycerol (n-C16:1) [cytosol]
   Genes: lplT [b2835]

31. 2-Acyl-sn-glycero-3-phosphoglycerol (n-C18:0) transporter via facilitated diffusion (periplasm)
   2-Acyl-sn-glycero-3-phosphoglycerol (n-C18:0) [periplasm] => 2-Acyl-sn-glycero-3-phosphoglycerol (n-C18:0) [cytosol]
   Genes: lplT [b2835]

32. 2-Acyl-sn-glycero-3-phosphoglycerol (n-C18:1) transporter via facilitated diffusion (periplasm)
   2-Acyl-sn-glycero-3-phosphoglycerol (n-C18:1) [periplasm] => 2-Acyl-sn-glycero-3-phosphoglycerol (n-C18:1) [cytosol]
   Genes: lplT [b2835]

33. 3-hydroxypropionate transport via proton symport (periplasm)
   3-Hydroxypropanoate [cytosol] + H+ [cytosol] => 3-Hydroxypropanoate [periplasm] + H+ [periplasm]

34. 5-Dehydro-D-gluconate transport via proton symport, reversible (periplasm)
   5-Dehydro-D-gluconate [periplasm] + H+ [periplasm] <=> 5-Dehydro-D-gluconate [cytosol] + H+ [cytosol]
   Genes: idnT [b4265]

35. 5-Methylthio-D-ribose transport via proton symport (periplasm)
   5-Methylthio-D-ribose [cytosol] + H+ [cytosol] => 5-Methylthio-D-ribose [periplasm] + H+ [periplasm]

36. Acetoacetate transport via proton symport  (periplasm)
   Acetoacetate [periplasm] + H+ [periplasm] <=> Acetoacetate [cytosol] + H+ [cytosol]
   Genes: atoE [b2223]

37. Acetaldehyde reversible transport (periplasm)
   Acetaldehyde [periplasm] <=> Acetaldehyde [cytosol]
   Genes: none (spontaneous)

38. N-Acetyl-D-glucosamine transport via PEP:Pyr PTS  (periplasm)
   Phosphoenolpyruvate [cytosol] + N-Acetyl-D-glucosamine [periplasm] => N-Acetyl-D-glucosamine 6-phosphate [cytosol] + Pyruvate [cytosol]
   Genes: (crr [b2417] and ptsG [b1101] and ptsH [b2415] and ptsI [b2416]) or (nagE [b0679] and ptsH [b2415] and ptsI [b2416])

39. Pyruvate reversible transport via proton symport (periplasm)
   H+ [periplasm] + Pyruvate [periplasm] <=> H+ [cytosol] + Pyruvate [cytosol]

40. N-acetyl-D-mannosamine transport via PTS  (periplasm)
   Phosphoenolpyruvate [cytosol] + N-Acetyl-D-mannosamine [periplasm] => N-Acetyl-D-mannosamine 6-phosphate [cytosol] + Pyruvate [cytosol]
   Genes: manX [b1817] and manY [b1818] and manZ [b1819] and ptsH [b2415] and ptsI [b2416]

41. N-acetylmuramate transport via PEP:Pyr PTS (periplasm)
   Phosphoenolpyruvate [cytosol] + N-Acetylmuramate [periplasm] => N-acetylmuramate 6-phosphate [cytosol] + Pyruvate [cytosol]
   Genes: crr [b2417] and murP [b2429] and ptsH [b2415] and ptsI [b2416]

42. N-acetylneuraminate proton symport (periplasm)
   N-Acetylneuraminate [periplasm] + H+ [periplasm] => N-Acetylneuraminate [cytosol] + H+ [cytosol]
   Genes: nanT [b3224]

43. O-Acetyl-L-serine export via facilitated transport
   O-Acetyl-L-serine [cytosol] => O-Acetyl-L-serine [periplasm]
   Genes: eamB [b2578] or eamA [b1533]

44. Acetate reversible transport via proton symport (periplasm)
   Acetate [periplasm] + H+ [periplasm] <=> Acetate [cytosol] + H+ [cytosol]

45. Na+/Acetate symport (periplasm)
   Acetate [periplasm] + Sodium [periplasm] => Acetate [cytosol] + Sodium [cytosol]
   Genes: actP [b4067]

46. Adenine transport via proton symport (reversible) (periplasm)
   Adenine [periplasm] + H+ [periplasm] <=> Adenine [cytosol] + H+ [cytosol]
   Genes: xanP [b3654] or adeP [b3714]

47. Adenosine transport in via proton symport (periplasm)
   Adenosine [periplasm] + H+ [periplasm] => Adenosine [cytosol] + H+ [cytosol]
   Genes: nupG [b2964] or nupC [b2393]

48. Adenosine transport in via proton symport (periplasm)
   Adenosine [periplasm] + H+ [periplasm] <=> Adenosine [cytosol] + H+ [cytosol]
   Genes: xapB [b2406]

49. Adenosylcobalamin transport via ABC system (periplasm)
   ATP [cytosol] + H2O [cytosol] + Adenosylcobalamin [periplasm] => Adenosylcobalamin [cytosol] + ADP [cytosol] + H+ [cytosol] + Phosphate [cytosol]
   Genes: btuC [b1711] and btuD [b1709] and btuF [b0158]

50. 2-oxoglutarate reversible transport via symport (periplasm)
   2-Oxoglutarate [periplasm] + H+ [periplasm] <=> 2-Oxoglutarate [cytosol] + H+ [cytosol]
   Genes: kgtP [b2587]

51. D-alanyl-D-alanine (DalaDala) transport via ABC system (periplasm)
   ATP [cytosol] + H2O [cytosol] + D-Alanyl-D-alanine [periplasm] => ADP [cytosol] + D-Alanyl-D-alanine [cytosol] + H+ [cytosol] + Phosphate [cytosol]
   Genes: (ddpA [b1487] and ddpB [b1486] and ddpC [b1485] and ddpD [b1484] and ddpF [b1483]) or (dppA [b3544] and dppB [b3543] and dppC [b3542] and dppD [b3541] and dppF [b3540])

52. L-alanine transport via ABC system (periplasm)
   ATP [cytosol] + H2O [cytosol] + L-Alanine [periplasm] => ADP [cytosol] + L-Alanine [cytosol] + H+ [cytosol] + Phosphate [cytosol]
   Genes: livF [b3454] and livG [b3455] and livH [b3457] and livJ [b3460] and livM [b3456]

53. L-alanine transport in via proton symport (periplasm)
   L-Alanine [periplasm] + H+ [periplasm] <=> L-Alanine [cytosol] + H+ [cytosol]

54. L-alanine transport in via proton symport (periplasm)
   L-Alanine [periplasm] + H+ [periplasm] => L-Alanine [cytosol] + H+ [cytosol]
   Genes: cycA [b4208]

55. L-alanine transport in via sodium symport (periplasm)
   L-Alanine [periplasm] + Sodium [periplasm] => L-Alanine [cytosol] + Sodium [cytosol]
   Genes: yaaJ [b0007]

56. Allantoin transport in via proton symport (periplasm)
   Allantoin [periplasm] + H+ [periplasm] <=> Allantoin [cytosol] + H+ [cytosol]
   Genes: allW [b0511]

57. D-allose transport via ABC system (periplasm)
   ATP [cytosol] + H2O [cytosol] + D-Allose [periplasm] => ADP [cytosol] + D-Allose [cytosol] + H+ [cytosol] + Phosphate [cytosol]
   Genes: alsA [b4087] and alsB [b4088] and alsC [b4086]

58. Aerobactin transport via ABC system (periplasm)
   ATP [cytosol] + H2O [cytosol] + Aerobactin [periplasm] => ADP [cytosol] + Aerobactin [cytosol] + H+ [cytosol] + Phosphate [cytosol]
   Genes: fhuB [b0153] and fhuC [b0151] and fhuD [b0152]

59. Arbutin transport via PEP:Pyr PTS (periplasm)
   Phosphoenolpyruvate [cytosol] + Arbutin [periplasm] => Arbutin 6-phosphate [cytosol] + Pyruvate [cytosol]
   Genes: (bglF [b3722] and ptsH [b2415] and ptsI [b2416]) or (ascF [b2715] and ptsH [b2415] and ptsI [b2416])

60. L-ascorbate transport via PEP:Pyr PTS (periplasm)
   Phosphoenolpyruvate [cytosol] + L-Ascorbate [periplasm] => L-ascorbate-6-phosphate [cytosol] + Pyruvate [cytosol]
   Genes: ptsH [b2415] and ptsI [b2416] and ulaC [b4195] and ulaB [b4194] and ulaA [b4193]

61. L-asparagine transport via ABC system (periplasm)
   ATP [cytosol] + H2O [cytosol] + L-Asparagine [periplasm] => ADP [cytosol] + L-Asparagine [cytosol] + H+ [cytosol] + Phosphate [cytosol]

62. L-asparagine reversible transport via proton symport (periplasm)
   L-Asparagine [periplasm] + H+ [periplasm] <=> L-Asparagine [cytosol] + H+ [cytosol]
   Genes: ansP [b1453]

63. Arsenite efflux via ATP hydrolysis (periplasm), EC 3.6.3.16
   Arsenite [cytosol] + ATP [cytosol] + H2O [cytosol] => ADP [cytosol] + H+ [cytosol] + Phosphate [cytosol] + Arsenite [periplasm]
   Genes: arsB [b3502]

64. L-aspartate transport via ABC system (periplasm), EC 3.6.3.21
   ATP [cytosol] + H2O [cytosol] + L-Aspartate [periplasm] => ADP [cytosol] + L-Aspartate [cytosol] + H+ [cytosol] + Phosphate [cytosol]
   Genes: gltI [b0655] and gltJ [b0654] and gltK [b0653] and gltL [b0652]

65. L-aspartate transport in via proton symport (periplasm)
   L-Aspartate [periplasm] + H+ [periplasm] <=> L-Aspartate [cytosol] + H+ [cytosol]

66. Aspartate transport via proton symport (2 H) (periplasm)
   L-Aspartate [periplasm] + 2 H+ [periplasm] => L-Aspartate [cytosol] + 2 H+ [cytosol]
   Genes: dctA [b3528]

67. L-asparate transport via proton symport (3 H) (periplasm)
   L-Aspartate [periplasm] + 3 H+ [periplasm] => L-Aspartate [cytosol] + 3 H+ [cytosol]
   Genes: dcuA [b4138] or dcuB [b4123]

68. L-aspartate transport in via proton symport (periplasm)
   L-Aspartate [periplasm] + H+ [periplasm] => L-Aspartate [cytosol] + H+ [cytosol]
   Genes: gltP [b4077]

69. Beta-alanine transport in via proton symport (periplasm)
   Beta-Alanine [periplasm] + H+ [periplasm] => Beta-Alanine [cytosol] + H+ [cytosol]
   Genes: cycA [b4208]

70. Biotin transport via proton symport (periplasm)
   Biotin [periplasm] + H+ [periplasm] => Biotin [cytosol] + H+ [cytosol]

71. Butanesulfonate transport via ABC system (periplasm)
   ATP [cytosol] + H2O [cytosol] + Butanesulfonate [periplasm] => ADP [cytosol] + Butanesulfonate [cytosol] + H+ [cytosol] + Phosphate [cytosol]
   Genes: (ssuA [b0936] and ssuB [b0933] and ssuC [b0934]) or (tauA [b0365] and tauB [b0366] and tauC [b0367])

72. Butyrate transport via proton symport, reversible (periplasm)
   Butyrate (n-C4:0) [periplasm] + H+ [periplasm] <=> Butyrate (n-C4:0) [cytosol] + H+ [cytosol]
   Genes: atoE [b2223]

73. Cobinamide transport via ABC system (uptake, periplasm), EC 3.6.3.33
   ATP [cytosol] + H2O [cytosol] + Cobinamide [periplasm] => ADP [cytosol] + Cobinamide [cytosol] + H+ [cytosol] + Phosphate [cytosol]
   Genes: btuC [b1711] and btuD [b1709] and btuF [b0158]

74. Cob(1)alamin transport via ABC system (periplasm), EC 3.6.3.33
   ATP [cytosol] + H2O [cytosol] + Cob(I)alamin [periplasm] => ADP [cytosol] + Cob(I)alamin [cytosol] + H+ [cytosol] + Phosphate [cytosol]
   Genes: btuC [b1711] and btuD [b1709] and btuF [b0158]

75. L-Cysteinylglycine (Cys-Gly) transport via ABC system (periplasm)
   ATP [cytosol] + H2O [cytosol] + Cys-Gly [periplasm] => ADP [cytosol] + Cys-Gly [cytosol] + H+ [cytosol] + Phosphate [cytosol]
   Genes: dppA [b3544] and dppB [b3543] and dppC [b3542] and dppD [b3541] and dppF [b3540]

76. Choline transport via ABC system (periplasm)
   ATP [cytosol] + H2O [cytosol] + Choline [periplasm] => ADP [cytosol] + Choline [cytosol] + H+ [cytosol] + Phosphate [cytosol]
   Genes: yehW [b2128] and yehX [b2129] and yehY [b2130] and osmF [b2131]

77. Choline transport via proton symport (periplasm)
   Choline [periplasm] + H+ [periplasm] => Choline [cytosol] + H+ [cytosol]
   Genes: betT [b0314] or yeaV [b1801]

78. Chitobiose transport via PEP:Pyr PTS (periplasm)
   Phosphoenolpyruvate [cytosol] + N,N'-diacetylchitobiose [periplasm] => Diacetylchitobiose-6-phosphate [cytosol] + Pyruvate [cytosol]
   Genes: ptsI [b2416]

79. CO2 transporter via diffusion (periplasm)
   CO2 [periplasm] <=> CO2 [cytosol]
   Genes: none (spontaneous)

80. Coprogen transport via ABC system (periplasm)
   ATP [cytosol] + H2O [cytosol] + Coprogen [periplasm] => ADP [cytosol] + Coprogen [cytosol] + H+ [cytosol] + Phosphate [cytosol]
   Genes: fhuB [b0153] and fhuC [b0151] and fhuD [b0152]

81. L-carnitine transport via ABC system (periplasm)
   ATP [cytosol] + H2O [cytosol] + L-Carnitine [periplasm] => ADP [cytosol] + L-Carnitine [cytosol] + H+ [cytosol] + Phosphate [cytosol]
   Genes: proV [b2677] and proW [b2678] and proX [b2679]

82. L-carnitine outward transport (H+ antiport)
   L-Carnitine [periplasm] + H+ [periplasm] <=> L-Carnitine [cytosol] + H+ [cytosol]
   Genes: proP [b4111]

83. Carnitine/butyrobetaine antiporter (periplasm)
   Gamma-butyrobetaine [cytosol] + L-Carnitine [periplasm] => L-Carnitine [cytosol] + Gamma-butyrobetaine [periplasm]
   Genes: caiT [b0040]

84. Cytosine transport in via proton symport (periplasm)
   Cytosine [periplasm] + H+ [periplasm] => Cytosine [cytosol] + H+ [cytosol]
   Genes: codB [b0336]

85. Crotonobetaine transport via ABC system (periplasm)
   ATP [cytosol] + H2O [cytosol] + Crotonobetaine [periplasm] => ADP [cytosol] + Crotonobetaine [cytosol] + H+ [cytosol] + Phosphate [cytosol]
   Genes: proV [b2677] and proW [b2678] and proX [b2679]

86. Cronobetaine outward transport (H+ antiport)
   Crotonobetaine [periplasm] + H+ [periplasm] <=> Crotonobetaine [cytosol] + H+ [cytosol]
   Genes: proP [b4111]

87. Cyanate transport via proton symport (periplasm)
   Cyanate [periplasm] + H+ [periplasm] => Cyanate [cytosol] + H+ [cytosol]
   Genes: cynX [b0341]

88. D-cysteine uptake via ABC system (periplasm)
   ATP [cytosol] + H2O [cytosol] + D-Cysteine [periplasm] => ADP [cytosol] + D-Cysteine [cytosol] + H+ [cytosol] + Phosphate [cytosol]

89. Cytidine transport in via proton symport (periplasm)
   Cytidine [periplasm] + H+ [periplasm] => Cytidine [cytosol] + H+ [cytosol]
   Genes: nupC [b2393] or nupG [b2964]

90. Cytidine transport in via proton symport (periplasm)
   Cytidine [periplasm] + H+ [periplasm] <=> Cytidine [cytosol] + H+ [cytosol]
   Genes: xapB [b2406]

91. D-lactate transport via proton symport (periplasm)
   H+ [periplasm] + D-Lactate [periplasm] <=> H+ [cytosol] + D-Lactate [cytosol]
   Genes: lldP [b3603] or glcA [b2975]

92. Deoxyadenosine transport in via proton symport (periplasm)
   Deoxyadenosine [periplasm] + H+ [periplasm] => Deoxyadenosine [cytosol] + H+ [cytosol]
   Genes: nupG [b2964] or nupC [b2393]

93. D-alanine transport in via proton symport (periplasm)
   D-Alanine [periplasm] + H+ [periplasm] => D-Alanine [cytosol] + H+ [cytosol]
   Genes: cycA [b4208]

94. M-diaminopimelic acid ABC transport (periplasm)
   ATP [cytosol] + H2O [cytosol] + Meso-2,6-Diaminoheptanedioate [periplasm] => Meso-2,6-Diaminoheptanedioate [cytosol] + ADP [cytosol] + H+ [cytosol] + Phosphate [cytosol]

95. Deoxycytidine transport in via proton symport (periplasm)
   Deoxycytidine [periplasm] + H+ [periplasm] => Deoxycytidine [cytosol] + H+ [cytosol]
   Genes: nupC [b2393] or nupG [b2964]

96. 2-dehydro-3-deoxy-D-gluconate transport via proton symport, reversible (periplasm)
   2-Dehydro-3-deoxy-D-gluconate [periplasm] + H+ [periplasm] <=> 2-Dehydro-3-deoxy-D-gluconate [cytosol] + H+ [cytosol]
   Genes: kdgT [b3909]

97. Deoxyguanosine transport in via proton symport (periplasm)
   Deoxyguanosine [periplasm] + H+ [periplasm] => Deoxyguanosine [cytosol] + H+ [cytosol]
   Genes: nupG [b2964]

98. Dihydroxyacetone transport via facilitated diffusion (periplasm)
   Dihydroxyacetone [periplasm] <=> Dihydroxyacetone [cytosol]

99. Deoxyinosine transport in via proton symport (periplasm)
   Deoxyinosine [periplasm] + H+ [periplasm] => Deoxyinosine [cytosol] + H+ [cytosol]
   Genes: nupG [b2964]

100. Dimethyl sulfoxide transport via diffusion (periplasm)
   Dimethyl sulfoxide [periplasm] <=> Dimethyl sulfoxide [cytosol]
   Genes: none (spontaneous)

101. D-serine transport in via proton symport (periplasm)
   H+ [periplasm] + D-Serine [periplasm] => H+ [cytosol] + D-Serine [cytosol]
   Genes: cycA [b4208]

102. Deoxyuridine transport in via proton symport (periplasm)
   Deoxyuridine [periplasm] + H+ [periplasm] => Deoxyuridine [cytosol] + H+ [cytosol]
   Genes: nupG [b2964] or nupC [b2393]

103. Ethanolamine transport in via proton symport
   Ethanolamine [periplasm] + H+ [periplasm] => Ethanolamine [cytosol] + H+ [cytosol]

104. Ethanesulfonate transport via ABC system (periplasm)
   ATP [cytosol] + H2O [cytosol] + Ethanesulfonate [periplasm] => ADP [cytosol] + Ethanesulfonate [cytosol] + H+ [cytosol] + Phosphate [cytosol]
   Genes: ssuA [b0936] and ssuB [b0933] and ssuC [b0934]

105. Ethanol reversible transport via diffusion (periplasm)
   Ethanol [periplasm] <=> Ethanol [cytosol]
   Genes: none (spontaneous)

106. Fructose-6-phosphate transport via phosphate antiport (periplasm)
   2 Phosphate [cytosol] + D-Fructose 6-phosphate [periplasm] => D-Fructose 6-phosphate [cytosol] + 2 Phosphate [periplasm]
   Genes: uhpT [b3666]

107. Formaldehyde transport via diffusion (periplasm)
   Formaldehyde [periplasm] <=> Formaldehyde [cytosol]
   Genes: none (spontaneous)

108. Enterochelin transport (secretion)
   Enterochelin [cytosol] + H+ [periplasm] => H+ [cytosol] + Enterochelin [periplasm]
   Genes: entS [b0591]

109. Fructoselysine transport via proton symport (periplasm)
   Fructoselysine [periplasm] + H+ [periplasm] => Fructoselysine [cytosol] + H+ [cytosol]
   Genes: frlA [b3370]

110. D-fructuronate transport via proton symport, reversible (periplasm)
   D-Fructuronate [periplasm] + H+ [periplasm] <=> D-Fructuronate [cytosol] + H+ [cytosol]
   Genes: gntP [b4321]

111. Fructose transport via PEP:Pyr PTS (f6p generating) (periplasm)
   Phosphoenolpyruvate [cytosol] + D-Fructose [periplasm] => D-Fructose 6-phosphate [cytosol] + Pyruvate [cytosol]
   Genes: manX [b1817] and manY [b1818] and manZ [b1819] and ptsH [b2415] and ptsI [b2416]

112. D-fructose transport via PEP:Pyr PTS (periplasm)
   Phosphoenolpyruvate [cytosol] + D-Fructose [periplasm] => D-Fructose 1-phosphate [cytosol] + Pyruvate [cytosol]
   Genes: fruA [b2167] and fruB [b2169] and ptsH [b2415] and ptsI [b2416]

113. L-fucose transport via proton symport (periplasm)
   L-Fucose [periplasm] + H+ [periplasm] <=> L-Fucose [cytosol] + H+ [cytosol]
   Genes: fucP [b2801]

114. Fumarate transport via proton symport (2 H) (periplasm)
   Fumarate [periplasm] + 2 H+ [periplasm] => Fumarate [cytosol] + 2 H+ [cytosol]
   Genes: dctA [b3528]

115. Fumarate transport via proton symport (3 H) (periplasm)
   Fumarate [periplasm] + 3 H+ [periplasm] => Fumarate [cytosol] + 3 H+ [cytosol]
   Genes: dcuA [b4138] or dcuB [b4123] or dcuC [b0621]

116. Sn-glycerol-3-phosphocholine transport via ABC system (periplasm)
   ATP [cytosol] + H2O [cytosol] + Sn-Glycero-3-phosphocholine [periplasm] => ADP [cytosol] + Sn-Glycero-3-phosphocholine [cytosol] + H+ [cytosol] + Phosphate [cytosol]
   Genes: ugpA [b3452] and ugpB [b3453] and ugpC [b3450] and ugpE [b3451]

117. Sn-glycerol-3-phosphoethanolamine transport via ABC system (periplasm)
   ATP [cytosol] + H2O [cytosol] + Sn-Glycero-3-phosphoethanolamine [periplasm] => ADP [cytosol] + Sn-Glycero-3-phosphoethanolamine [cytosol] + H+ [cytosol] + Phosphate [cytosol]
   Genes: ugpA [b3452] and ugpB [b3453] and ugpC [b3450] and ugpE [b3451]

118. Sn-glycerol-3-phosphoglycerol transport via ABC system (periplasm)
   ATP [cytosol] + H2O [cytosol] + Glycerophosphoglycerol [periplasm] => ADP [cytosol] + Glycerophosphoglycerol [cytosol] + H+ [cytosol] + Phosphate [cytosol]
   Genes: ugpA [b3452] and ugpB [b3453] and ugpC [b3450] and ugpE [b3451]

119. Sn-glycerol-3-phosphoethanolamine transport via ABC system (periplasm)
   ATP [cytosol] + H2O [cytosol] + Sn-Glycero-3-phospho-1-inositol [periplasm] => ADP [cytosol] + Sn-Glycero-3-phospho-1-inositol [cytosol] + H+ [cytosol] + Phosphate [cytosol]
   Genes: ugpA [b3452] and ugpB [b3453] and ugpC [b3450] and ugpE [b3451]

120. Sn-glycerol-3-phosphoserine transport via ABC system (periplasm)
   ATP [cytosol] + H2O [cytosol] + Glycerophosphoserine [periplasm] => ADP [cytosol] + Glycerophosphoserine [cytosol] + H+ [cytosol] + Phosphate [cytosol]
   Genes: ugpA [b3452] and ugpB [b3453] and ugpC [b3450] and ugpE [b3451]

121. Glucose-6-phosphate transport via phosphate antiport (periplasm)
   2 Phosphate [cytosol] + D-Glucose 6-phosphate [periplasm] => D-Glucose 6-phosphate [cytosol] + 2 Phosphate [periplasm]
   Genes: uhpT [b3666]

122. L-galactonate transport via proton symport (periplasm)
   L-Galactonate [periplasm] + H+ [periplasm] => L-Galactonate [cytosol] + H+ [cytosol]
   Genes: lgoT [b4356]

123. D-galactonate transport via proton symport (periplasm)
   D-Galactonate [periplasm] + H+ [periplasm] => D-Galactonate [cytosol] + H+ [cytosol]
   Genes: dgoT [b3691]

124. D-galactarte transport via proton symport, reversible (periplasm)
   D-Galactarate [periplasm] + H+ [periplasm] <=> D-Galactarate [cytosol] + H+ [cytosol]
   Genes: gudP [b2789] or garP [b3127]

125. Galactitol transport via PEP:Pyr PTS (periplasm)
   Phosphoenolpyruvate [cytosol] + Galactitol [periplasm] => Galactitol 1-phosphate [cytosol] + Pyruvate [cytosol]
   Genes: gatA [b2094] and gatB [b2093] and gatC [b2092] and ptsH [b2415] and ptsI [b2416]

126. D-galacturonate transport via proton symport, reversible (periplasm)
   D-Galacturonate [periplasm] + H+ [periplasm] <=> D-Galacturonate [cytosol] + H+ [cytosol]
   Genes: exuT [b3093]

127. D-galactose transport via ABC system (periplasm), EC 3.6.3.17
   ATP [cytosol] + H2O [cytosol] + D-Galactose [periplasm] => ADP [cytosol] + D-Galactose [cytosol] + H+ [cytosol] + Phosphate [cytosol]
   Genes: (mglA [b2149] and mglB [b2150] and mglC [b2148]) or (yjfF [b4231] and ytfQ [b4227] and ytfR [b4485] and ytfT [b4230])

128. D-galactose transport in via proton symport (periplasm)
   D-Galactose [periplasm] + H+ [periplasm] => D-Galactose [cytosol] + H+ [cytosol]
   Genes: galP [b2943]

129. D-Glucosamine 6-phosphate transport via phosphate antiport (periplasm)
   2 Phosphate [cytosol] + D-Glucosamine 6-phosphate [periplasm] => D-Glucosamine 6-phosphate [cytosol] + 2 Phosphate [periplasm]
   Genes: uhpT [b3666]

130. D-glucosamine transport via PEP:Pyr PTS (periplasm)
   Phosphoenolpyruvate [cytosol] + D-Glucosamine [periplasm] => D-Glucosamine 6-phosphate [cytosol] + Pyruvate [cytosol]
   Genes: manX [b1817] and manY [b1818] and manZ [b1819] and ptsH [b2415] and ptsI [b2416]

131. D-gluconate transport via proton symport, reversible (periplasm)
   D-Gluconate [periplasm] + H+ [periplasm] <=> D-Gluconate [cytosol] + H+ [cytosol]
   Genes: gntP [b4321] or gntU [b4476] or gntT [b3415] or idnT [b4265]

132. D-glucarate transport via proton symport, reversible (periplasm)
   D-Glucarate [periplasm] + H+ [periplasm] <=> D-Glucarate [cytosol] + H+ [cytosol]
   Genes: garP [b3127] or gudP [b2789]

133. D-glucuronate transport via proton symport, reversible (periplasm)
   D-Glucuronate [periplasm] + H+ [periplasm] <=> D-Glucuronate [cytosol] + H+ [cytosol]
   Genes: kdgT [b3909] or exuT [b3093]

134. D-glucose transport via ABC system (periplasm), EC 3.6.3.17
   ATP [cytosol] + H2O [cytosol] + D-Glucose [periplasm] => ADP [cytosol] + D-Glucose [cytosol] + H+ [cytosol] + Phosphate [cytosol]
   Genes: mglA [b2149] and mglB [b2150] and mglC [b2148]

135. D-glucose transport via PEP:Pyr PTS (periplasm)
   Phosphoenolpyruvate [cytosol] + D-Glucose [periplasm] => D-Glucose 6-phosphate [cytosol] + Pyruvate [cytosol]
   Genes: (crr [b2417] and malX [b1621] and ptsH [b2415] and ptsI [b2416]) or (crr [b2417] and ptsG [b1101] and ptsH [b2415] and ptsI [b2416]) or (manX [b1817] and manY [b1818] and manZ [b1819] and ptsH [b2415] and ptsI [b2416])

136. D-glucose transport in via proton symport (periplasm)
   D-Glucose [periplasm] + H+ [periplasm] => D-Glucose [cytosol] + H+ [cytosol]
   Genes: galP [b2943]

137. L-glutamine transport via ABC system (periplasm), EC 3.6.3.21
   ATP [cytosol] + H2O [cytosol] + L-Glutamine [periplasm] => ADP [cytosol] + L-Glutamine [cytosol] + H+ [cytosol] + Phosphate [cytosol]
   Genes: glnH [b0811] and glnP [b0810] and glnQ [b0809]

138. L-glutamate transport via ABC system (periplasm), EC 3.6.3.21
   ATP [cytosol] + H2O [cytosol] + L-Glutamate [periplasm] => ADP [cytosol] + L-Glutamate [cytosol] + H+ [cytosol] + Phosphate [cytosol]
   Genes: gltI [b0655] and gltJ [b0654] and gltK [b0653] and gltL [b0652]

139. 4-aminobutyrate/glutamate antiport (periplasm)
   4-Aminobutanoate [cytosol] + L-Glutamate [periplasm] <=> L-Glutamate [cytosol] + 4-Aminobutanoate [periplasm]
   Genes: gadC [b1492]

140. 4-aminobutyrate transport in via proton symport (periplasm)
   4-Aminobutanoate [periplasm] + H+ [periplasm] => 4-Aminobutanoate [cytosol] + H+ [cytosol]
   Genes: gabP [b2663]

141. L-glutamate transport via proton symport, reversible (periplasm)
   L-Glutamate [periplasm] + H+ [periplasm] <=> L-Glutamate [cytosol] + H+ [cytosol]
   Genes: gltP [b4077]

142. Na+/glutamate symport (periplasm)
   L-Glutamate [periplasm] + Sodium [periplasm] => L-Glutamate [cytosol] + Sodium [cytosol]
   Genes: gltS [b3653]

143. Glyceraldehyde facilitated diffusion (periplasm)
   D-Glyceraldehyde [periplasm] <=> D-Glyceraldehyde [cytosol]
   Genes: glpF [b3927]

144. Glycine betaine transport via ABC system (periplasm)
   ATP [cytosol] + H2O [cytosol] + Glycine betaine [periplasm] => ADP [cytosol] + Glycine betaine [cytosol] + H+ [cytosol] + Phosphate [cytosol]
   Genes: yehW [b2128] and yehX [b2129] and yehY [b2130] and osmF [b2131]

145. Glycine betaine transport via proton symport (periplasm)
   Glycine betaine [periplasm] + H+ [periplasm] => Glycine betaine [cytosol] + H+ [cytosol]
   Genes: yeaV [b1801] or proP [b4111]

146. Sn-Glycerol 2-phosphate transport via ABC system (periplasm)
   ATP [cytosol] + H2O [cytosol] + Glycerol 2-phosphate [periplasm] => ADP [cytosol] + Glycerol 2-phosphate [cytosol] + H+ [cytosol] + Phosphate [cytosol]
   Genes: ugpA [b3452] and ugpB [b3453] and ugpC [b3450] and ugpE [b3451]

147. Sn-Glycerol 3-phosphate transport via ABC system (periplasm), EC 3.6.3.20
   ATP [cytosol] + H2O [cytosol] + Glycerol 3-phosphate [periplasm] => ADP [cytosol] + Glycerol 3-phosphate [cytosol] + H+ [cytosol] + Phosphate [cytosol]
   Genes: ugpA [b3452] and ugpB [b3453] and ugpC [b3450] and ugpE [b3451]

148. Glycerol-3-phosphate : phosphate antiporter (periplasm)
   Phosphate [cytosol] + Glycerol 3-phosphate [periplasm] => Glycerol 3-phosphate [cytosol] + Phosphate [periplasm]
   Genes: glpT [b2240]

149. D-glycerate transport via proton symport, reversible (periplasm)
   (R)-Glycerate [periplasm] + H+ [periplasm] <=> (R)-Glycerate [cytosol] + H+ [cytosol]
   Genes: gudP [b2789] or garP [b3127]

150. Glycolate transport via proton symport, reversible (periplasm)
   Glycolate [periplasm] + H+ [periplasm] <=> Glycolate [cytosol] + H+ [cytosol]
   Genes: lldP [b3603] or glcA [b2975]

151. Glycolate transport via sodium symport (periplasm)
   Glycolate [periplasm] + Sodium [periplasm] => Glycolate [cytosol] + Sodium [cytosol]
   Genes: actP [b4067]

152. Glycerol transport via channel (periplasm)
   Glycerol [cytosol] <=> Glycerol [periplasm]
   Genes: glpF [b3927] (can also be spontaneous)

153. Glycine transport in via proton symport (periplasm)
   Glycine [periplasm] + H+ [periplasm] => Glycine [cytosol] + H+ [cytosol]
   Genes: cycA [b4208] or yeaV [b1801]

154. Glycine transport in via proton symport (periplasm)
   Glycine [periplasm] + H+ [periplasm] <=> Glycine [cytosol] + H+ [cytosol]

155. Glycine transport in via sodium symport (periplasm)
   Glycine [periplasm] + Sodium [periplasm] => Glycine [cytosol] + Sodium [cytosol]
   Genes: yaaJ [b0007]

156. Guanosine transport in via proton symport (periplasm)
   Guanosine [periplasm] + H+ [periplasm] => Guanosine [cytosol] + H+ [cytosol]
   Genes: nupG [b2964]

157. Guanine transport in via proton symport (periplasm)
   Guanine [periplasm] + H+ [periplasm] => Guanine [cytosol] + H+ [cytosol]
   Genes: xanP [b3654]

158. Guanine transport via diffusion (periplasm)
   Guanine [periplasm] <=> Guanine [cytosol]

159. H2O transport via diffusion (periplasm)
   H2O [periplasm] <=> H2O [cytosol]
   Genes: aqpZ [b0875] (can also be spontaneous)

160. H2s transport (periplasm)
   Hydrogen sulfide [cytosol] => Hydrogen sulfide [periplasm]
   Genes: none (spontaneous)

161. Hydrogen transport diffusion (periplasm)
   H2 [periplasm] <=> H2 [cytosol]
   Genes: none (spontaneous)

162. 3-hydroxycinnamic acid transport via proton symport, reversible (periplasm)
   3-hydroxycinnamic acid [periplasm] + H+ [periplasm] <=> 3-hydroxycinnamic acid [cytosol] + H+ [cytosol]
   Genes: mhpT [b0353]

163. Hexanoate transport via proton symport, reversible (periplasm)
   H+ [periplasm] + Hexanoate (n-C6:0) [periplasm] <=> H+ [cytosol] + Hexanoate (n-C6:0) [cytosol]
   Genes: atoE [b2223]

164. L-histidine transport via ABC system (periplasm), EC 3.6.3.21
   ATP [cytosol] + H2O [cytosol] + L-Histidine [periplasm] => ADP [cytosol] + H+ [cytosol] + L-Histidine [cytosol] + Phosphate [cytosol]
   Genes: hisJ [b2309] and hisM [b2307] and hisP [b2306] and hisQ [b2308]

165. L-histidine reversible transport via proton symport (periplasm)
   H+ [periplasm] + L-Histidine [periplasm] <=> H+ [cytosol] + L-Histidine [cytosol]
   Genes: aroP [b0112]

166. L-homoserineserine efflux via proton symport
   L-Homoserine [cytosol] + H+ [periplasm] => H+ [cytosol] + L-Homoserine [periplasm]
   Genes: rhtA [b0813] or rhtB [b3824]

167. 3-(3-hydroxyphenyl)propionate transport via proton symport, reversible (periplasm)
   3-(3-hydroxy-phenyl)propionate [periplasm] + H+ [periplasm] <=> 3-(3-hydroxy-phenyl)propionate [cytosol] + H+ [cytosol]
   Genes: mhpT [b0353]

168. Hypoxanthine transport (periplasm)
   Hypoxanthine [periplasm] <=> Hypoxanthine [cytosol]

169. L-idonate transport via proton symport, reversible (periplasm), EC 3.6.3
   H+ [periplasm] + L-Idonate [periplasm] <=> H+ [cytosol] + L-Idonate [cytosol]
   Genes: idnT [b4265]

170. L-isoleucine transport via ABC system (periplasm)
   ATP [cytosol] + H2O [cytosol] + L-Isoleucine [periplasm] => ADP [cytosol] + H+ [cytosol] + L-Isoleucine [cytosol] + Phosphate [cytosol]
   Genes: livF [b3454] and livG [b3455] and livH [b3457] and livJ [b3460] and livM [b3456]

171. L-isoleucine reversible transport via proton symport (periplasm)
   H+ [periplasm] + L-Isoleucine [periplasm] <=> H+ [cytosol] + L-Isoleucine [cytosol]
   Genes: brnQ [b0401]

172. Na+/myo-inositol symporter (periplasm)
   Myo-Inositol [periplasm] + Sodium [periplasm] => Myo-Inositol [cytosol] + Sodium [cytosol]
   Genes: yidK [b3679]